Alanine and Aspartate Metabolism in Mycobacterium tuberculosis H37Rv
Subsystem of iNJ661 (opencobra/m_model_collection), a genome-scale metabolic model of Mycobacterium tuberculosis H37Rv. It holds 6 reactions and 6 genes.
The model file names no subsystems; reactions are grouped by the subsystem or pathway that their identifiers have in BiGG, VMH, KEGG or MetaCyc, so a group may be only a fragment of its pathway.

- L-Alanine <-> D-Alanine in the cytosol. alanine racemase (EC 5.1.1.1), encoded by alr.
- 2-Oxoglutarate + L-Alanine <-> L-Glutamate + Pyruvate in the cytosol. L-alanine transaminase (EC 2.6.1.2), no gene assigned.
- 2-Oxoglutarate + L-Aspartate <-> L-Glutamate + Oxaloacetate in the cytosol. aspartate transaminase (EC 2.6.1.1), encoded by aspB or aspC.
- H2O + L-Asparagine -> L-Aspartate + Ammonium in the cytosol. L-asparaginase (EC 3.5.1.1, 3.5.1.38, 3.5.5.4), encoded by ansA.
- H2O + ATP + L-Glutamine + L-Aspartate -> L-Glutamate + Diphosphate + H+ + L-Asparagine + AMP in the cytosol. asparagine synthase (glutamine-hydrolysing) (EC 6.3.5.4), encoded by asnB.
- H2O + O2 + L-Aspartate -> Hydrogen peroxide + Oxaloacetate + Ammonium in the cytosol. L-aspartate oxidase (EC 1.4.3.16, 1.4.3.2), encoded by nadB.

Genes: alr, ansA, asnB, nadB, aspB, aspC